One subsystem of 682147.3 (emmamglass/bacterialvaginosis_interactions), a genome-scale metabolic model of Gardnerella vaginalis AMD: 4 reactions and 5 genes.
The model file names no subsystems; reactions are grouped by the subsystem or pathway that their identifiers have in BiGG, VMH, KEGG or MetaCyc, so a group may be only a fragment of its pathway.
The model names genes by KEGG entries, such as gva:HMPREF0424_0663. These are probably homologs, not this organism's own genes.

reaction | equation | compartment | EC | gene rule | PMID
2-Hydroxybutyrate:NAD+ oxidoreductase | 2-Hydroxybutyrate + NAD <=> NADH + H+ + 2-Oxobutyrate | cytosol | 1.1.1.27 | gva:HMPREF0424_0663 | -
2-Oxobutanoate formate lyase | 2-Oxobutyrate + CoA <=> Propionyl-CoA + Formate | cytosol | 2.3.1.-, 2.3.1.54 | gva:HMPREF0424_0886 | -
PTAALT-RXN | Phosphate + Propionyl-CoA <=> Propionyl phosphate + CoA | cytosol | 2.3.1.-, 2.3.1.222, 2.3.1.8 | gva:HMPREF0424_0624 | -
ATP:propanoate phosphotransferase | Propionate + ATP <=> ADP + Propionyl phosphate | cytosol | 2.7.2.1, 2.7.2.15 | gva:HMPREF0424_0623 or efc:EFAU004_02510 | -

Genes: gva:HMPREF0424_0886, gva:HMPREF0424_0624, gva:HMPREF0424_0663, gva:HMPREF0424_0623, efc:EFAU004_02510

Subsystem: Propanoate metabolism